De Novo Triacylglycerol Biosynthesis TG(8:0/i-12:0/i-19:0) (SMP0110296, PW111339)

Organism: Bos taurus
Category: Metabolic
Propagated by homology from PW038444

Steps:
1. NADH + Dihydroxyacetone phosphate + Hydrogen Ion => NAD + Glycerol 3-phosphate; catalyst: Glycerol-3-phosphate dehydrogenase [NAD(+)], cytoplasmic (GPD1)
2. Octanoyl-CoA + Glycerol 3-phosphate => Coenzyme A + LPA(8:0/0:0); catalyst: Dihydroxyacetone phosphate acyltransferase (GNPAT)
3. Transport: LPA(8:0/0:0) [Mitochondrial Outer Membrane] => LPA(8:0/0:0) [Endoplasmic Reticulum Membrane]
4. LPA(8:0/0:0) + Isododecanoyl-CoA => Coenzyme A + PA(8:0/i-12:0); catalyst: 1-acyl-sn-glycerol-3-phosphate acyltransferase alpha (AGPAT1)
5. Water + PA(8:0/i-12:0) => DG(8:0/i-12:0/0:0) + Phosphate; catalyst: Lipin 1 (LPIN1)
6. Isononadecanoyl-CoA + DG(8:0/i-12:0/0:0) => Coenzyme A + TG(8:0/i-12:0/i-19:0); catalyst: Diacylglycerol O-acyltransferase 1 (DGAT1)

Linked pathways:
Glycolysis via Dihydroxyacetone phosphate

Proteins:
Glycerol-3-phosphate dehydrogenase [NAD(+)], cytoplasmic (GPD1, Q5EA88); Dihydroxyacetone phosphate acyltransferase (GNPAT, A4IF87); Lipin 1 (LPIN1, E1BPE8); Diacylglycerol O-acyltransferase 1 (DGAT1, Q8MK44); 1-acyl-sn-glycerol-3-phosphate acyltransferase alpha (AGPAT1, Q95JH2)

Metabolites:
Coenzyme A; DG(8:0/i-12:0/0:0); Dihydroxyacetone phosphate; Glycerol 3-phosphate; Hydrogen Ion; Isododecanoyl-CoA; Isononadecanoyl-CoA; LPA(8:0/0:0); NAD; NADH; Octanoyl-CoA; PA(8:0/i-12:0); Phosphate; TG(8:0/i-12:0/i-19:0); Water

Description:
A triglyceride (TG, triacylglycerol, TAG, or triacylglyceride) is an ester derived from glycerol and three fatty acids. Triglycerides are the main constituents of body fat in humans and other animals, as well as vegetable fat. They are also present in the blood to enable the bidirectional transference of adipose fat and blood glucose from the liver, and are a major component of human skin oils (Wikipedia). De novo biosynthesis of triglycerides is also known as the phosphatidic acid pathway, and it is mainly associated with the liver and adipose tissue. All membrane-localized enzymes are coloured dark green in the image. First, dihydroxyacetone phosphate (or glycerone phosphate) from glycolysis is used by the cytosolic enzyme glycerol-3-phosphate dehydrogenase [NAD(+)] to synthesize sn-glycerol 3-phosphate. Second, the mitochondrial outer membrane enzyme glycerol-3-phosphate acyltransferase esterifies an acyl-group to the sn-1 position of sn-glycerol 3-phosphate to form 1-acyl-sn-glycerol 3-phosphate (lysophosphatidic acid or LPA). The next three steps are localized to the endoplasmic reticulum membrane. The enzyme 1-acyl-sn-glycerol-3-phosphate acyltransferase converts LPA into phosphatidic acid (1,2-diacyl-sn-glycerol 3-phosphate) by esterifying an acyl-group to the sn-2 position of the glycerol backbone. Next, magnesium-dependent phosphatidate phosphatase catalyzes the conversion of phosphatidic acid into diacylglycerol. Last, the enzyme diacylglycerol O-acyltransferase synthesizes triacylglycerol from diacylglycerol and a fatty acyl-CoA.

References:
PMID 8944226